Fatty acid oxidation in Homo sapiens (part 1 of 8)
Subsystem of Recon3D (esig626/Metabolic_Networks), a genome-scale metabolic model of Homo sapiens. It holds 1146 reactions and 94 genes.

1. Aldehyde Dehydrogenase (Pristanal, NAD)
   H2O + NAD+ + Pristanal => 2 H+ + NADH + Pristanic Acid  (cytosol)
   Genes: ALDH3A2
   Evidence: PMID 11591435, 8528251

2. Fatty-Acid- Coenzyme A Ligase, EC 6.2.1.3
   ATP + CoA + Pristanic Acid => AMP + Diphosphate + Pristanoyl Coenzyme A  (cytosol)
   Genes: SLC27A2
   Evidence: PMID 11591435
   Note: current models suggest COAL activity occurs on outer peroxisomal membrane NJ

3. RE3079, EC 1.14.13.30
   ATP + CoA + Pristanic Acid <=> AMP + Diphosphate + (2R)-Pristanoyl Coenzyme A  (cytosol)
   Evidence: PMID 11356164

4. Carnitine O-Acetyltransferase, Endolasmic Reticulum, EC 2.3.1.7
   Acetyl Coenzyme A + L-Carnitine <=> CoA + O-Acetylcarnitine  (endoplasmic reticulum)
   Genes: CRAT
   Evidence: PMID 11257506, 3759988

5. Carnitine O-Aceyltransferase, Mitochondrial, EC 2.3.1.7
   CoA + O-Acetylcarnitine <=> Acetyl Coenzyme A + L-Carnitine  (mitochondrion)
   Genes: CRAT
   Evidence: PMID 3759988

6. Acetyl Coenzyme A Carboxylase, Beta Isoform, EC 6.4.1.2
   Acetyl Coenzyme A + ATP + Bicarbonate => H+ + ADP + Orthophosphate + Malonyl Coenzyme A  (mitochondrion)
   Genes: ACACB
   Evidence: PMID 10677481
   Note: TDV (9/14/2004)

7. Malonyl Coenzyme A Decarboxylase, Mitochondrial, EC 4.1.1.9
   H+ + Malonyl Coenzyme A => CO2 + Acetyl Coenzyme A  (mitochondrion)
   Genes: MLYCD
   Evidence: PMID 12123667, 12955715
   Note: TDV (9/14/2004) added "m" to denote compartmentalization - NCD

8. Octanoyl Coenzyme A:Acetyl Coenzyme A C-Acyltransferase, EC 2.3.1.16
   Acetyl Coenzyme A + Octanoyl Coenzyme A (N-C8:0 Coenzyme A) <=> CoA + 3-Oxodecanoyl Coenzyme A  (mitochondrion)
   Genes: (ACAA2 and HADHB) or (HADHB and ACAA1)
   Evidence: PMID 1121274, 1679347, 3194209, 6378901, 8241273

9. (S)-Hydroxydecanoyl Coenzyme A:NAD+ Oxidoreductase, EC 1.1.1.35
   NAD+ + (S)-3-Hydroxydecanoyl Coenzyme A <=> H+ + NADH + 3-Oxodecanoyl Coenzyme A  (mitochondrion)
   Genes: HADHA and EHHADH and HADH
   Evidence: PMID 10231530, 10329704, 1550553, 1651711, 7150615, 8188243, 8687463, 9553139

10. Decanoyl Coenzyme A:Acetyl Coenzyme A C-Acyltransferase, EC 2.3.1.16
   Acetyl Coenzyme A + Decanoyl Coenzyme A (N-C10:0 Coenzyme A) <=> CoA + 3-Oxododecanoyl Coenzyme A  (mitochondrion)
   Genes: (ACAA2 and HADHB) or (HADHB and ACAA1)
   Evidence: PMID 1121274, 1679347, 3194209, 6378901, 8241273

11. (S)-3-Hydroxydodecanoyl Coenzyme A:NAD+ Oxidoreductase, EC 1.1.1.35
   NAD+ + (S)-3-Hydroxydodecanoyl Coenzyme A <=> H+ + NADH + 3-Oxododecanoyl Coenzyme A  (mitochondrion)
   Genes: HADHA and EHHADH and HADH
   Evidence: PMID 10231530, 10329704, 1550553, 1651711, 7150615, 8188243, 8687463, 9553139

12. Acetyl Coenzyme A C-Acyltransferase, EC 2.3.1.16
   CoA + 3-Oxolinoleoyl Coenzyme A <=> Acetyl Coenzyme A + Cis,Cis-Palmito-7,10-Dienoyl Coenzyme A  (mitochondrion)
   Genes: ACAA2 or HADHB or HADHA
   Evidence: PMID 10407780, 7923814, 9568246, 9920399

13. RE1517M, EC 1.3.99.13
   FAD + Cis,Cis-Palmito-7,10-Dienoyl Coenzyme A <=> FADH2 + Trans,Cis,Cis-2,7,10-Hexadecatrienoyl Coenzyme A  (mitochondrion)
   Genes: ACADL or ACOX1
   Evidence: PMID 10407780, 11356167, 8973539

14. Enoyl Coenzyme A Hydratase, EC 4.2.1.17
   H2O + Trans,Cis,Cis-2,7,10-Hexadecatrienoyl Coenzyme A <=> (3S)-3-Hydroxy-Cis,Cis-Palmito-7,10-Dienoyl Coenzyme A  (mitochondrion)
   Genes: ECHS1 or HADHA or EHHADH or HADHB
   Evidence: PMID 10407780, 7775433, 7923814, 9568246, 9920399

15. 3-Hydroxyacyl Coenzyme A Dehydrogenase, EC 1.1.1.35
   NAD+ + (3S)-3-Hydroxy-Cis,Cis-Palmito-7,10-Dienoyl Coenzyme A <=> H+ + NADH + 3-Oxo-Cis,Cis-7,10-Hexadecadienoyl Coenzyme A  (mitochondrion)
   Genes: HSD17B4 or EHHADH or HADH or HSD17B10
   Evidence: PMID 10407780, 7775433

16. Acetyl Coenzyme A C-Acyltransferase, EC 2.3.1.16
   CoA + 3-Oxo-Cis,Cis-7,10-Hexadecadienoyl Coenzyme A <=> Acetyl Coenzyme A + Cis,Cis-Myristo-5,8-Dienoyl Coenzyme A  (mitochondrion)
   Genes: ACAA2 or HADHB or HADHA
   Evidence: PMID 10407780, 7775433, 7923814, 9568246, 9920399

17. RE1518M, EC 1.3.99.13
   FAD + Cis,Cis-Myristo-5,8-Dienoyl Coenzyme A <=> FADH2 + Trans-2-Cis,Cis-5,8-Tetradecatrienoyl Coenzyme A  (mitochondrion)
   Genes: ACADL or ACOX1
   Evidence: PMID 10407780, 11356167, 8973539

18. Enoyl Coenzyme A Hydratase, EC 4.2.1.17
   H2O + Trans-2-Cis,Cis-5,8-Tetradecatrienoyl Coenzyme A <=> 3(S)-Hydroxy-5Z,8Z-Tetradecadienoyl Coenzyme A  (mitochondrion)
   Genes: ECHS1 or HADHA or EHHADH or HADHB
   Evidence: PMID 10407780, 7923814, 9568246, 9920399

19. 3-Hydroxyacyl Coenzyme A Dehydrogenase, EC 1.1.1.35
   NAD+ + 3(S)-Hydroxy-5Z,8Z-Tetradecadienoyl Coenzyme A <=> H+ + NADH + 3-Oxo-Cis,Cis-5,8-Tetradecadienoyl Coenzyme A  (mitochondrion)
   Genes: HSD17B4 or EHHADH or HADH or HSD17B10
   Evidence: PMID 11451959

20. Acetyl Coenzyme A C-Acyltransferase, EC 2.3.1.16
   CoA + 3-Oxo-Cis,Cis-5,8-Tetradecadienoyl Coenzyme A <=> Acetyl Coenzyme A + Cis,Cis-3,6-Dodecadienoyl Coenzyme A  (mitochondrion)
   Genes: ACAA2 or HADHB or HADHA
   Evidence: PMID 10407780, 7923814, 9568246, 9920399

21. Dodecenoyl Coenzyme A Isomerase, EC 5.3.3.8
   Cis,Cis-3,6-Dodecadienoyl Coenzyme A <=> Trans,Cis-Lauro-2,6-Dienoyl Coenzyme A  (mitochondrion)
   Genes: ECI1 or ECI2 or EHHADH
   Evidence: PMID 10407780

22. Enoyl Coenzyme A Hydratase, EC 4.2.1.17
   H2O + Trans,Cis-Lauro-2,6-Dienoyl Coenzyme A <=> (3S)-3-Hydroxydodec-Cis-6-Enoyl Coenzyme A  (mitochondrion)
   Genes: ECHS1 or HADHA or EHHADH or HADHB
   Evidence: PMID 10407780, 7923814, 9568246, 9920399

23. 3-Hydroxyacyl Coenzyme A Dehydrogenase, EC 1.1.1.35
   NAD+ + (3S)-3-Hydroxydodec-Cis-6-Enoyl Coenzyme A <=> H+ + NADH + 3-Oxolaur-6-Cis-Enoyl Coenzyme A  (mitochondrion)
   Genes: HSD17B4 or EHHADH or HADH or HSD17B10
   Evidence: PMID 11451959

24. Acetyl Coenzyme A C-Acyltransferase, EC 2.3.1.16
   CoA + 3-Oxolaur-6-Cis-Enoyl Coenzyme A <=> Acetyl Coenzyme A + 4-Decenoyl Coenzyme A  (mitochondrion)
   Genes: ACAA2 or HADHB or HADHA
   Evidence: PMID 10407780, 7923814, 9568246, 9920399

25. Acetyl Coenzyme A C-Acyltransferase, EC 2.3.1.16
   CoA + 3-Oxopalmitoleoyl Coenzyme A <=> Acetyl Coenzyme A + Cis-Myrist-7-Enoyl Coenzyme A  (mitochondrion)
   Genes: ACAA2 or HADHB or HADHA
   Evidence: PMID 7923814, 9568246, 9920399

26. RE2914M, EC 1.3.99.3
   FAD + Cis-Myrist-7-Enoyl Coenzyme A <=> FADH2 + Trans,Cis-Myristo-2,7-Dienoyl Coenzyme A  (mitochondrion)
   Genes: ACADM or ACADL or ACADSB or ACOX1
   Evidence: PMID 1047780, 11135616, 8973539

27. Enoyl Coenzyme A Hydratase, EC 4.2.1.17
   H2O + Trans,Cis-Myristo-2,7-Dienoyl Coenzyme A <=> Cis-(3S)-Hydroxytetradec-7-Enoyl Coenzyme A  (mitochondrion)
   Genes: ECHS1 or HADHA or EHHADH or HADHB
   Evidence: PMID 10407780, 7923814, 9568246, 9920399

28. 3-Hydroxyacyl Coenzyme A Dehydrogenase, EC 1.1.1.35
   NAD+ + Cis-(3S)-Hydroxytetradec-7-Enoyl Coenzyme A <=> H+ + NADH + 3-Oxomyrist-7-Enoyl Coenzyme A  (mitochondrion)
   Genes: HADHA or HSD17B4 or EHHADH or HADH or HSD17B10 or HADHB
   Evidence: PMID 11427448, 7923814, 8319713, 9920399

29. Acetyl Coenzyme A C-Acyltransferase, EC 2.3.1.16
   CoA + 3-Oxomyrist-7-Enoyl Coenzyme A <=> Acetyl Coenzyme A + Cis-Laur-5-Enoyl Coenzyme A  (mitochondrion)
   Genes: ACAA2 or HADHB or HADHA
   Evidence: PMID 7923814, 9568246, 9920399

30. RE2915M, EC 1.3.99.3
   FADH2 + Trans,Cis-Dodeca-2,5-Dienoyl Coenzyme A <=> FAD + Cis-Laur-5-Enoyl Coenzyme A  (mitochondrion)
   Genes: ACADM or ACADL or ACADSB or ACOX1
   Evidence: PMID 1047780, 11135616, 8973539

31. Acetyl Coenzyme A C-Acyltransferase, EC 2.3.1.16
   CoA + 3-Oxo-Cis-8-Tetradecenoyl Coenzyme A <=> Acetyl Coenzyme A + Cis-6-Dodecenoyl Coenzyme A  (mitochondrion)
   Genes: ACAA2 or HADHB or HADHA
   Evidence: PMID 10407780, 7775433

32. Acyl Coenzyme A Oxidase, EC 1.3.3.6
   Oxygen + Cis-6-Dodecenoyl Coenzyme A => Hydrogen Peroxide + Trans,Cis-Lauro-2,6-Dienoyl Coenzyme A  (mitochondrion)
   Genes: ACOX1
   Evidence: PMID 11356164, 7775433

33. Acetyl Coenzyme A C-Acyltransferase, EC 2.3.1.16
   CoA + 3-Oxo-4(R),8-Dimethyl-Nonanoyl Coenzyme A <=> Acetyl Coenzyme A + 2(R),6-Dimethyl-Heptanoyl Coenzyme A  (mitochondrion)
   Genes: ACAA2 or HADHB or HADHA
   Evidence: PMID 10407780, 9469587, 9819701

34. Alpha-Methylacyl Coenzyme A Racemase, EC 5.1.99.4
   2(S),6-Dimethyl-Heptanoyl Coenzyme A <=> 2(R),6-Dimethyl-Heptanoyl Coenzyme A  (mitochondrion)
   Genes: AMACR
   Evidence: PMID 10407780, 9469587, 9819701

35. Acetyl Coenzyme A C-Acyltransferase, EC 2.3.1.16
   CoA + 3-Oxo-4-Methyl-Pentanoyl Coenzyme A <=> Acetyl Coenzyme A + Isobutyryl Coenzyme A  (mitochondrion)
   Genes: ACAA2 or HADHB or HADHA
   Evidence: PMID 10407780, 9469587, 9819701

36. Acetyl Coenzyme A C-Acyltransferase, EC 2.3.1.16
   CoA + 3-Oxo-10(R)-Hydroxy-Octadeca-6E,8E,12Z-Trienoate <=> Acetyl Coenzyme A + 8(R)-Hydroxy-Hexadeca-4E,6E,10Z-Trienoate  (mitochondrion)
   Genes: ACAA2 or HADHB or HADHA
   Evidence: PMID 11356170

37. Acyl Coenzyme A Oxidase, EC 1.3.3.6
   Oxygen + 8(R)-Hydroxy-Hexadeca-4E,6E,10Z-Trienoate => Hydrogen Peroxide + 8(R)-Hydroxy-Hexadeca-2E,4E,6E,10Z-Tetraenoate  (mitochondrion)
   Genes: ACOX1
   Evidence: PMID 11356170

38. 2,4-Dienoyl Coenzyme A Reductase (NADPH), EC 1.3.1.34
   H+ + NADPH + 8(R)-Hydroxy-Hexadeca-2E,4E,6E,10Z-Tetraenoate <=> NADP+ + 8(R)-Hydroxy-Hexadeca-2E,6E,10Z-Trienoate  (mitochondrion)
   Genes: DECR1
   Evidence: PMID 11356170

39. Enoyl Coenzyme A Hydratase, EC 4.2.1.17
   H2O + 8(R)-Hydroxy-Hexadeca-2E,6E,10Z-Trienoate <=> 3(S),8(R)-Dihydroxy-6E,10Z-Hexadecadienoate  (mitochondrion)
   Genes: ECHS1 or HADHA or EHHADH or HADHB
   Evidence: PMID 11356170

40. 3-Hydroxyacyl Coenzyme A Dehydrogenase, EC 1.1.1.35
   NAD+ + 3(S),8(R)-Dihydroxy-6E,10Z-Hexadecadienoate <=> H+ + NADH + 3-Oxo-8(R)-Hydroxy-Hexadeca-6E,10Z-Dienoate  (mitochondrion)
   Genes: HSD17B4 or EHHADH or HADH or HSD17B10
   Evidence: PMID 11356170

41. Acetyl Coenzyme A C-Acyltransferase, EC 2.3.1.16
   CoA + 3-Oxo-8(R)-Hydroxy-Hexadeca-6E,10Z-Dienoate <=> Acetyl Coenzyme A + 6(R)-Hydroxy-Tetradeca-4E,8Z-Dienoate  (mitochondrion)
   Genes: ACAA2 or HADHB or HADHA
   Evidence: PMID 11356170

42. Acyl Coenzyme A Oxidase, EC 1.3.3.6
   Oxygen + 6(R)-Hydroxy-Tetradeca-4E,8Z-Dienoate => Hydrogen Peroxide + 6(R)-Hydroxy-Tetradeca-2E,4E,8Z-Trienoate  (mitochondrion)
   Genes: ACOX1
   Evidence: PMID 11356170

43. 2,4-Dienoyl Coenzyme A Reductase (NADPH), EC 1.3.1.34
   H+ + NADPH + 6(R)-Hydroxy-Tetradeca-2E,4E,8Z-Trienoate <=> NADP+ + 6(R)-Hydroxy-Tetradeca-2E,8Z-Dienoate  (mitochondrion)
   Genes: DECR1
   Evidence: PMID 11356170

44. Enoyl Coenzyme A Hydratase, EC 4.2.1.17
   H2O + 6(R)-Hydroxy-Tetradeca-2E,8Z-Dienoate <=> 3(S),6(R)-Dihydroxy-Tetradec-8Z-Enoate  (mitochondrion)
   Genes: ECHS1 or HADHA or EHHADH or HADHB
   Evidence: PMID 11356170

45. 3-Hydroxyacyl Coenzyme A Dehydrogenase, EC 1.1.1.35
   NAD+ + 3(S),6(R)-Dihydroxy-Tetradec-8Z-Enoate <=> H+ + NADH + 3-Oxo-6(R)-Hydroxy-Tetradec-8-Cis-Enoate  (mitochondrion)
   Genes: HSD17B4 or EHHADH or HADH or HSD17B10
   Evidence: PMID 11356170

46. Acetyl Coenzyme A C-Acyltransferase, EC 2.3.1.16
   CoA + 3-Oxo-6(R)-Hydroxy-Tetradec-8-Cis-Enoate <=> Acetyl Coenzyme A + 4(R)-Hydroxy-Dodec-6Z-Enoate  (mitochondrion)
   Genes: ACAA2 or HADHB or HADHA
   Evidence: PMID 11356170

47. Acetyl Coenzyme A C-Acyltransferase, EC 2.3.1.16
   CoA + 3-Oxo-8(S)-Hydroxy-Hexadeca-6E,10Z-Dienoate <=> Acetyl Coenzyme A + 6(S)-Hydroxy-Tetradeca-4E,8Z-Dienoate  (mitochondrion)
   Genes: ACAA2 or HADHB or HADHA
   Evidence: PMID 11356170

48. Acyl Coenzyme A Oxidase, EC 1.3.3.6
   Oxygen + 6(S)-Hydroxy-Tetradeca-4E,8Z-Dienoate => Hydrogen Peroxide + 6(S)-Hydroxy-Tetradeca-2E,4E,8Z-Trienoate  (mitochondrion)
   Genes: ACOX1
   Evidence: PMID 11356170

49. 2,4-Dienoyl Coenzyme A Reductase (NADPH), EC 1.3.1.34
   H+ + NADPH + 6(S)-Hydroxy-Tetradeca-2E,4E,8Z-Trienoate <=> NADP+ + 6(S)-Hydroxy-Tetradeca-2E,8Z-Dienoate  (mitochondrion)
   Genes: DECR1
   Evidence: PMID 11356170

50. Enoyl Coenzyme A Hydratase, EC 4.2.1.17
   H2O + 6(S)-Hydroxy-Tetradeca-2E,8Z-Dienoate <=> 3(S),6(S)-Dihydroxy-Tetradec-8Z-Enoate  (mitochondrion)
   Genes: ECHS1 or HADHA or EHHADH or HADHB
   Evidence: PMID 11356170

51. 3-Hydroxyacyl Coenzyme A Dehydrogenase, EC 1.1.1.35
   NAD+ + 3(S),6(S)-Dihydroxy-Tetradec-8Z-Enoate <=> H+ + NADH + 3-Oxo-6(S)-Hydroxy-Tetradec-8Z-Enoate  (mitochondrion)
   Genes: HSD17B4 or EHHADH or HADH or HSD17B10
   Evidence: PMID 11356170

52. Acetyl Coenzyme A C-Acyltransferase, EC 2.3.1.16
   CoA + 3-Oxo-6(S)-Hydroxy-Tetradec-8Z-Enoate <=> Acetyl Coenzyme A + 4(S)-Hydroxy-Dodec-6Z-Enoate  (mitochondrion)
   Genes: ACAA2 or HADHB or HADHA
   Evidence: PMID 11356170

53. Acetyl Coenzyme A C-Acyltransferase, EC 2.3.1.16
   CoA + 3-Oxo-10(S)-Hydroxy-Octadeca-6E,8E,12Z-Trienoate <=> Acetyl Coenzyme A + 8(S)-Hydroxy-Hexadeca-4E,6E-10Z-Trienoate  (mitochondrion)
   Genes: ACAA2 or HADHB or HADHA
   Evidence: PMID 11356170

54. Acyl Coenzyme A Oxidase, EC 1.3.3.6
   Oxygen + 8(S)-Hydroxy-Hexadeca-4E,6E-10Z-Trienoate => Hydrogen Peroxide + 8(S)-Hydroxy-Hexadeca-2E,4E,6E,10Z-Tetraenoate  (mitochondrion)
   Genes: ACOX1
   Evidence: PMID 11356170

55. 2,4-Dienoyl Coenzyme A Reductase (NADPH), EC 1.3.1.34
   H+ + NADPH + 8(S)-Hydroxy-Hexadeca-2E,4E,6E,10Z-Tetraenoate <=> NADP+ + 8(S)-Hydroxy-Hexadeca-2E,6E,10Z-Trienoate  (mitochondrion)
   Genes: DECR1
   Evidence: PMID 11356170

56. Enoyl Coenzyme A Hydratase, EC 4.2.1.17
   H2O + 8(S)-Hydroxy-Hexadeca-2E,6E,10Z-Trienoate <=> 3(S),8(S)-Dihydroxy-6E,10Z-Hexadecadienoate  (mitochondrion)
   Genes: ECHS1 or HADHA or EHHADH or HADHB
   Evidence: PMID 11356170

57. 3-Hydroxyacyl Coenzyme A Dehydrogenase, EC 1.1.1.35
   NAD+ + 3(S),8(S)-Dihydroxy-6E,10Z-Hexadecadienoate <=> H+ + NADH + 3-Oxo-8(S)-Hydroxy-Hexadeca-6E,10Z-Dienoate  (mitochondrion)
   Genes: HSD17B4 or EHHADH or HADH or HSD17B10
   Evidence: PMID 11356170

58. Acyl Coenzyme A Oxidase, EC 1.3.3.6
   Oxygen + 4-Decenoyl Coenzyme A => Hydrogen Peroxide + 2,4-Decadienoyl Coenzyme A  (mitochondrion)
   Genes: ACOX1
   Evidence: PMID 11356164, 7775433

59. Reduction (C10:2->C10:1), Mitochondrial
   H+ + NADPH + 2,4-Decadienoyl Coenzyme A => NADP+ + 3-Decenoyl Coenzyme A  (mitochondrion)
   Genes: DECR1
   Evidence: PMID 7818482
   Note: 2,4-dienoyl coA reductase catalyzes this reaction in mitochondria.

60. Dodecenoyl Coenzyme A Isomerase, EC 5.3.3.8
   Trans-Dec-2-Enoyl Coenzyme A <=> 3-Decenoyl Coenzyme A  (mitochondrion)
   Genes: ECI1 or ECI2 or EHHADH
   Evidence: PMID 11356164, 7775433

61. Isomerization (C10:1), Mitochondrial
   3-Decenoyl Coenzyme A => Trans-Dec-2-Enoyl Coenzyme A  (mitochondrion)
   Genes: ECI1
   Note: delta3-cis->delta 2-trans isomerase

62. (S)-Hydroxydecanoyl Coenzyme A Hydro-Lyase, EC 4.2.1.17
   (S)-3-Hydroxydecanoyl Coenzyme A <=> H2O + Trans-Dec-2-Enoyl Coenzyme A  (mitochondrion)
   Genes: HADHA and EHHADH and ECHS1
   Evidence: PMID 8012501, 8188243

63. Trans-Dec-2-Enoyl Coenzyme A Reductase, EC 1.3.1.38
   NADP+ + Decanoyl Coenzyme A (N-C10:0 Coenzyme A) <=> H+ + NADPH + Trans-Dec-2-Enoyl Coenzyme A  (mitochondrion)
   Genes: PECR or MECR
   Evidence: PMID 12654921

64. Fatty Acid Beta Oxidation (C10:1->C8), Mitochondrial
   H2O + NAD+ + CoA + Trans-Dec-2-Enoyl Coenzyme A => H+ + NADH + Acetyl Coenzyme A + Octanoyl Coenzyme A (N-C8:0 Coenzyme A)  (mitochondrion)
   Genes: ECHS1 and HADH and ACAA2
   Evidence: PMID 20195903, 20490924

65. Beta Oxidation of Med/Long Chain Fatty Acid, EC 1.3.99.3
   3 H2O + 3 NAD+ + 3 CoA + 3 FAD + Octanoyl Coenzyme A (N-C8:0 Coenzyme A) => 3 H+ + 3 NADH + 4 Acetyl Coenzyme A + 3 FADH2  (mitochondrion)
   Genes: ACADS or ACADM
   Evidence: PMID 2565344, 3035565
   Note: TDV (9/7/2004) Other enzymes: 1.3.3.6, 4.2.1.74, 4.2.1.17, 1.1.1.35, 1.1.1.211

66. Trans-Oct-2-Enoyl Coenzyme A Reductase, EC 1.3.1.38
   NADP+ + Octanoyl Coenzyme A (N-C8:0 Coenzyme A) <=> H+ + NADPH + (2E)-Octenoyl Coenzyme A  (mitochondrion)
   Genes: PECR or MECR
   Evidence: PMID 12654921

67. (S)-Hydroxyoctanoyl Coenzyme A Hydro-Lyase, EC 4.2.1.17
   H2O + (2E)-Octenoyl Coenzyme A => 3S-Hydroxy-Octanoyl Coenzyme A  (mitochondrion)
   Genes: HADHA and EHHADH and ECHS1
   Evidence: PMID 8012501, 8188243

68. (S)-Hydroxyoctanoyl Coenzyme A:NAD+ Oxidoreductase, EC 1.1.1.211
   NAD+ + 3S-Hydroxy-Octanoyl Coenzyme A => H+ + NADH + 3-Oxo-Octanoyl Coenzyme A  (mitochondrion)
   Genes: HADHA and EHHADH and HADH
   Evidence: PMID 10231530, 10329704, 1550553, 1651711, 7150615, 8188243, 8687463, 9553139

69. Hexanoyl Coenzyme A:Acetyl Coenzyme A C-Acyltransferase, EC 2.3.1.16
   CoA + 3-Oxo-Octanoyl Coenzyme A => Acetyl Coenzyme A + Hexanoyl Coenzyme A (N-C6:0Coenzyme A)  (mitochondrion)
   Genes: (ACAA2 and HADHB) or (HADHB and ACAA1)
   Evidence: PMID 1121274, 1679347, 3194209, 6378901, 8241273

70. Trans-Hex-2-Enoyl Coenzyme A Reductase, EC 1.3.1.38
   H+ + NADPH + Trans-Hex-2-Enoyl Coenzyme A <=> NADP+ + Hexanoyl Coenzyme A (N-C6:0Coenzyme A)  (mitochondrion)
   Genes: PECR or MECR
   Evidence: PMID 12654921

71. Acyl-CoA Oxidase, EC 1.3.3.6
   Ubiquinone-10 + Hexanoyl Coenzyme A (N-C6:0Coenzyme A) => Ubiquinol-10 + Trans-Hex-2-Enoyl Coenzyme A  (mitochondrion)
   Genes: ACOX3 or ACOX1
   Evidence: PMID 17603022, 1774065, 3597357, 6240978, 7876265

72. (S)-Hydroxyhexanoyl Coenzyme A Hydro-Lyase, EC 4.2.1.17
   H2O + Trans-Hex-2-Enoyl Coenzyme A => 3S-Hydroxy-Hexanoyl Coenzyme A  (mitochondrion)
   Genes: HADHA and EHHADH and ECHS1
   Evidence: PMID 8012501, 8188243

73. (S)-Hydroxyhexanoyl Coenzyme A:NAD+ Oxidoreductase, EC 1.1.1.35
   NAD+ + 3S-Hydroxy-Hexanoyl Coenzyme A => H+ + NADH + 3-Oxo-Hexanoyl Coenzyme A  (mitochondrion)
   Genes: HADHA and EHHADH and HADH
   Evidence: PMID 10231530, 10329704, 1550553, 1651711, 7150615, 8188243, 8687463, 9553139

74. Acetyl Coenzyme A:Acetyl Coenzyme A C-Acetyltransferase, EC 2.3.1.16
   CoA + 3-Oxo-Hexanoyl Coenzyme A => Acetyl Coenzyme A + Butanoyl Coenzyme A  (mitochondrion)
   Genes: (ACAA2 and HADHB) or (HADHB and ACAA1)
   Evidence: PMID 10806397, 1121274, 1679347, 1735445, 1979337, 2048733, 3194209, 6378901, 8241273

75. Facilitated Diffusion
   Butanoyl Coenzyme A [mitochondrion] + L-Carnitine [cytosol] <=> L-Carnitine [mitochondrion] + Butanoyl Coenzyme A [cytosol]
   Evidence: PMID 14598172, 6361812, 8132483

76. Production of Butyrylcarnitine
   L-Carnitine + Butanoyl Coenzyme A <=> CoA + Butyryl Carnitine  (cytosol)
   Genes: CPT1A or CPT1B or CPT1C
   Evidence: PMID 20591710, 18175080

77. Transport of Butyryl Carnitine into the Extra Cellular Space
   Butyryl Carnitine [cytosol] => Butyryl Carnitine [extracellular space]
   Note: elevated in SCAD, multiple coA dehydrogenase deficiency, GA-2, ethyl malonic encephalopathy, isobutyryl coa dehydrogenase deficiency, beta keto thiolase deficiency and formimino glutamic aciduria.

78. Formation of Ethylmalonyl Coa
   CO2 + Butanoyl Coenzyme A => H+ + Ethylmalonyl Coenzyme A  (cytosol)
   Evidence: PMID 500826, 8283379, 22133302, 8725270
   Note: Ethylmalonic acid, adipic acid, and hexanoylglycine are metabolically interrelated and must be considered as one group distinct from the other metabolites for the following reasons. Therefore, the carboxylation of butyryl-CoA is actually the only major mechanism for ethylmalonate synthesis.

79. Formation of Ethylmalonic Acid
   H2O + Ethylmalonyl Coenzyme A => H+ + CoA + Ethylmalonic Acid  (cytosol)
   Evidence: PMID 500826, 8283379, 22133302, 8725270
   Note: Ethylmalonic acid, adipic acid, and hexanoylglycine are metabolically interrelated and must be considered as one group distinct from the other metabolites for the following reasons. Therefore, the carboxylation of butyryl-CoA is actually the only major mechanism for ethylmalonate synthesis.

80. Formation of Methyl-Succinyl Coa, EC 1.1.1.27
   Ethylmalonyl Coenzyme A => Methyl-Succinyl Coenzyme A  (cytosol)
   Evidence: PMID 8799296, 2094705
   Note: Three new metabolites of medium-chain fatty acid oxidation, 3-, 6- and 7-hydroxyoctanoyl beta-D-glucuronide, were identified in the urine of six infants who were fed a diet enriched in medium-chain triglycerides (MCT). Glucuronides were extracted from the urine by organic solvent extraction with ethyl acetate and by solid-phase extraction on Sep-Pak C18 cartridges. The compounds of interest were also purified from the organic solvent extract by preparative one-dimensional thin-layer chromatography. Cleavage of the glucuronides was achieved by either alkaline hydrolysis or enzymatic hydrolysis 

81. Formation of Methyl-Succinate
   H2O + Methyl-Succinyl Coenzyme A => H+ + CoA + Methyl-Succinate  (cytosol)
   Evidence: PMID 8799296, 2094705
   Note: Three new metabolites of medium-chain fatty acid oxidation, 3-, 6- and 7-hydroxyoctanoyl beta-D-glucuronide, were identified in the urine of six infants who were fed a diet enriched in medium-chain triglycerides (MCT). Glucuronides were extracted from the urine by organic solvent extraction with ethyl acetate and by solid-phase extraction on Sep-Pak C18 cartridges. The compounds of interest were also purified from the organic solvent extract by preparative one-dimensional thin-layer chromatography. Cleavage of the glucuronides was achieved by either alkaline hydrolysis or enzymatic hydrolysis 

82. Carnitine Transferase, EC 2.3.1.21
   CoA + Ocosatetraenoylcarnitine <=> Adrenoyl Coenzyme A + L-Carnitine  (mitochondrion)
   Genes: CPT2

83. Beta Oxidation of Long Chain Fatty Acid, EC 4.2.1.74
   H2O + NAD+ + CoA + FAD + Adrenoyl Coenzyme A => H+ + NADH + Acetyl Coenzyme A + FADH2 + Arachidonoyl Coenzyme A  (mitochondrion)
   Genes: ACADM or ACADS
   Note: _1 round beta ox peroxisomal (very long chain FA) c22:4,n-6 -> c20:4, n-6 - final '6' in abbreviation indicates omega6 FA 4 step FAO lumped for 2 rounds  also includes EC 1.1.1.35, 1.1.1.211, 1.3.3.6, 4.2.1.17, 4.2.1.74 NJ

84. Arachidonic Acid Transport into the Mitochondria, EC 2.3.1.21
   CoA + C20:4 Carnitine <=> L-Carnitine + Arachidonoyl Coenzyme A  (mitochondrion)
   Genes: CPT2
   Evidence: PMID 1528846, 1988962
   Note: TDV C20:4 transport

85. Beta Oxidation of Long Chain Fatty Acid, EC 1.3.99.3
   9 H2O + 9 NAD+ + 9 CoA + 5 FAD + Arachidonoyl Coenzyme A => 9 H+ + 9 NADH + 10 Acetyl Coenzyme A + 5 FADH2  (mitochondrion)
   Genes: ACADS or ACADS or ACADM or ACADM
   Evidence: PMID 2565344, 3035565
   Note: TV Other enzymes: 1.3.3.6, 4.2.1.74, 4.2.1.17, 1.1.1.35, 1.1.1.211

86. Acyl Coenzyme A Oxidase, EC 1.3.3.6
   Oxygen + Arachidonoyl Coenzyme A => Hydrogen Peroxide + 2-Trans-Cis,Cis,Cis,Cis-4,8,11,14-Eicosapentaenoyl Coenzyme A  (mitochondrion)
   Genes: ACOX1
   Evidence: PMID 10407780, 7775433

87. Dodecenoyl Coenzyme A Isomerase, EC 5.3.3.8
   2-Trans-Cis,Cis,Cis,Cis-4,8,11,14-Eicosapentaenoyl Coenzyme A <=> Trans-3-Cis-5,8,11,14-Eicosapentaenoyl Coenzyme A  (mitochondrion)
   Genes: ECI1 or ECI2 or EHHADH or ECH1
   Evidence: PMID 10407780, 7775433

88. Carnitine Transferase, EC 1.1.1.21
   CoA + Eicosanoylcarnitine <=> L-Carnitine + Arachidoyl Coenzyme A  (mitochondrion)
   Genes: CPT2

89. Beta Oxidation of Long Chain Fatty Acid, EC 4.2.1.74
   H2O + NAD+ + CoA + FAD + Arachidoyl Coenzyme A => H+ + NADH + Acetyl Coenzyme A + FADH2 + Stearoyl Coenzyme A (N-C18:0 Coenzyme A)  (mitochondrion)
   Genes: ACADS or ACADM
   Note: c20:0 -> c18:0 4 step FAO lumped also includes EC 1.1.1.35, 1.1.1.211, 1.3.3.6, 4.2.1.17, 4.2.1.74 NJ

90. Carnitine O-Stearoyl Transferase, EC 2.3.1.21
   CoA + O-Octadecanoyl-R-Carnitine <=> L-Carnitine + Stearoyl Coenzyme A (N-C18:0 Coenzyme A)  (mitochondrion)
   Genes: CPT2
   Evidence: PMID 1528846, 1988962

91. C160 Transport into the Mitochondria, EC 2.3.1.21
   CoA + L-Palmitoylcarnitine <=> L-Carnitine + Palmitoyl Coenzyme A (N-C16:0 Coenzyme A)  (mitochondrion)
   Genes: CPT2 or CPT1A
   Evidence: PMID 1528846, 1988962

92. Transport of Hexadecenoyl Coenzyme A into Mitochondrial Matrix, EC 2.3.1.21
   CoA + Palmitoleoyl-Carnitine <=> L-Carnitine + Palmitoleyl Coenzyme A  (mitochondrion)
   Genes: CPT2

93. C161 Transport into the Mitochondria, EC 2.3.1.21
   CoA + Trans-Hexadec-2-Enoyl Carnitine <=> L-Carnitine + Trans-Hexadec-2-Enoyl Coenzyme A  (mitochondrion)
   Genes: CPT2

94. Transport of Octadecenoyl Coenzyme A into Mitochondrial Matrix, EC 2.3.1.21
   CoA + L-Oleoylcarnitine <=> L-Carnitine + Octadecenoyl Coenzyme A (N-C18:1 Coenzyme A)  (mitochondrion)
   Genes: CPT2
   Evidence: PMID 1528846, 1988962

95. C226 Transport into the Mitochondria
   CoA + Docosahexaenoylcarnitine <=> L-Carnitine + Cervonyl Coenzyme A  (mitochondrion)
   Genes: CPT2
   Evidence: PMID 11274214, 1528846, 1988962

96. Beta Oxidation of Long Chain Fatty Acid, EC 1.3.99.3
   10 H2O + 10 NAD+ + 10 CoA + 4 FAD + Cervonyl Coenzyme A => 10 H+ + 10 NADH + 11 Acetyl Coenzyme A + 4 FADH2  (mitochondrion)
   Genes: ACADS or ACADM
   Evidence: PMID 2565344, 3035565
   Note: TV Other enzymes: 1.3.3.6, 4.2.1.74, 4.2.1.17, 1.1.1.35, 1.1.1.211

97. Beta Oxidation of Long Chain Fatty Acid, EC 4.2.1.74
   H2O + NAD+ + CoA + Cervonyl Coenzyme A => H+ + NADH + Acetyl Coenzyme A + Eicosa-5,8,11,14,17-All-Cis-Pentaenoyl Coenzyme A  (mitochondrion)
   Genes: ACADS or ACADM
   Evidence: PMID 2565344, 3035565
   Note: _1 round of beta-oxidation, loses degree of desat, so no fad peroxisomal (very long chain FA) c22:6,n-3 -> c20:5, n-3 4 step FAO lumped also includes EC 1.1.1.35, 1.1.1.211, 1.3.3.6, 4.2.1.17, 4.2.1.74 NJ

98. Beta Oxidation of Fatty Acid, EC 4.2.1.74
   H2O + NAD+ + CoA + Eicosa-5,8,11,14,17-All-Cis-Pentaenoyl Coenzyme A => H+ + NADH + Acetyl Coenzyme A + Stearidonoyl Coenzyme A  (mitochondrion)
   Genes: ACADM or ACADS
   Note: _1 round beta ox, 1 degree loss of sat -> no fad oxidation peroxisomal (very long chain FA) c20:5,n-3 -> c18:4, n-3 - final '3' in abbreviation indicates omega3 FA 4 step FAO lumped for 2 rounds  also includes EC 1.1.1.35, 1.1.1.211, 1.3.3.6, 4.2.1.17, 4.2.1.74 NJ

99. Beta Oxidation of Fatty Acid, EC 4.2.1.74
   5 H2O + 5 NAD+ + 5 CoA + FAD + Stearidonoyl Coenzyme A => 5 H+ + 5 NADH + 5 Acetyl Coenzyme A + FADH2 + Octanoyl Coenzyme A (N-C8:0 Coenzyme A)  (mitochondrion)
   Genes: ACADM or ACADS
   Note: _5 rounds of beta ox, 4 degrees loss of saturation -> only 1 fad oxidized to fadh2 peroxisomal (very long chain FA) c18:4,n-6 -> c8:0, 4 step FAO lumped for 2 rounds  also includes EC 1.1.1.35, 1.1.1.211, 1.3.3.6, 4.2.1.17, 4.2.1.74 NJ

100. Octanoyl Coenzyme A:L-Carnitine O-Octanoyltransferase, EC 2.3.1.137
   CoA + Octanoyl Carnitine <=> L-Carnitine + Octanoyl Coenzyme A (N-C8:0 Coenzyme A)  (mitochondrion)
   Genes: CROT
   Evidence: PMID 1735445, 1988962, 2355017, 6361812, 7892212

101. Carnitine Transferase
   CoA + 7Z,10Z,13Z,16Z,19Z-Docosapentaenoylcarnitine <=> L-Carnitine + Docosa-7,10,13,16,19-All-Cis-Pentaenoyl Coenzyme A  (mitochondrion)
   Genes: CPT2

102. Enoyl Coenzyme A Hydratase, EC 4.2.1.17, 1.1.1.35, 1.1.1.211, 1.3.8.7, 1.3.8.8, 1.3.8.9, 2.3.1.16
   10 H2O + 10 NAD+ + 10 CoA + 5 FAD + Docosa-7,10,13,16,19-All-Cis-Pentaenoyl Coenzyme A => 10 H+ + 10 NADH + 11 Acetyl Coenzyme A + 5 FADH2  (mitochondrion)
   Genes: ACAA1 or HSD17B10 or ACADVL or HADHA or ACADL or ACADM or ECHS1 or HADHB or HADH or ACAA2 or ACAD9

103. Carnitine O-Aceyltransferase, Mitochondrial, EC 2.3.1.7
   CoA + O-Propanoylcarnitine <=> Propanoyl Coenzyme A + L-Carnitine  (mitochondrion)
   Genes: CRAT
   Evidence: PMID 11257506, 3759988

104. Carnitine Transferase, EC 2.7.1.74
   CoA + 4Z,7Z,10Z,13Z,16Z-Docosapentaenoylcarnitine <=> L-Carnitine + (4Z,7Z,10Z,13Z,16Z)-Docosapentaenoyl Coenzyme A  (mitochondrion)
   Genes: CPT2

105. Carnitine Transferase
   CoA + 8Z,11Z,14Z-Eicosatrienoylcarnitine <=> L-Carnitine + Dihomo-Gamma-Linolenyl Coenzyme A  (mitochondrion)
   Genes: CPT2

106. 2, 6 Dimethylheptanoly Coenzyme A Carnitine Transferase
   CoA + 2,6 Dimethylheptanoyl Carnitine <=> L-Carnitine + 2,6 Dimethylheptanoyl Coenzyme A  (mitochondrion)
   Evidence: PMID 9819701
   Note: made reversible since Keq ~ 0.6. dmhptcoa is  a special case because its biochemical fate has not be elucidated. NJ

107. Dmnoncrncpt2
   CoA + 4,8-Dimethylnonanoyl Carnitine <=> L-Carnitine + 4,8 Dimethylnonanoyl Coenzyme A  (mitochondrion)
   Evidence: PMID 9299016, 9819701

108. Carnitine Transferase, EC 4.2.1.17
   CoA + 8Z,11Z,14Z,17Z-Eicosatetraenoylcarnitine <=> L-Carnitine + (8Z,11Z,14Z,17Z)-Eicosatetraenoyl Coenzyme A  (mitochondrion)
   Genes: CPT2

109. Carnitine Transferase, EC 2.6.1.1
   CoA + Elaidic carnitine <=> L-Carnitine + (2E)-Octadecenoyl Coenzyme A  (mitochondrion)
   Genes: CPT2

110. Carnitine Transferase
   CoA + Hexacosanoylcarnitine <=> L-Carnitine + Hexacosanoyl Coenzyme A  (mitochondrion)
   Genes: CPT2

111. Carnitine Fatty-Acyl Transferase, EC 4.3.1.8
   CoA + Heptadecanoylcarnitine <=> L-Carnitine + Heptadecanoyl Coenzyme A  (mitochondrion)
   Genes: CPT2
   Evidence: PMID 11274214, 1528846, 1988962

112. Transport into the Mitochondria (Carnitine)
   CoA + Tetracosanoylcarnitine <=> L-Carnitine + Tetracosanoyl Coenzyme A  (mitochondrion)
   Genes: CPT2

113. Carnitine Transferase
   CoA + 6Z,9Z-Octadecadienoylcarnitine <=> L-Carnitine + (6Z,9Z)-Octadecadienoyl Coenzyme A  (mitochondrion)
   Genes: CPT2

114. Carnitine Transferase
   CoA + Linoleyl Carnitine <=> L-Carnitine + Linoleic Coenzyme A  (mitochondrion)
   Genes: CPT2

115. Carnitine Transferase
   CoA + Alpha-Linolenyl Carnitine <=> L-Carnitine + Alpha-Linolenoyl Coenzyme A  (mitochondrion)
   Genes: CPT2

116. Carnitine Transferase, EC 2.3.1.21
   CoA + Gamma-Linolenoylcarnitine <=> L-Carnitine + Gamma-Linolenoyl Coenzyme A  (mitochondrion)
   Genes: CPT2

117. Carnitine Transferase, EC 2.1.1.28
   CoA + 15Z-Tetracosenoylcarnitine <=> L-Carnitine + Cis-15-Tetracosenoyl Coenzyme A  (mitochondrion)
   Genes: CPT2

118. Pentadecanoate Transport into the Mitochondria
   CoA + Pentadecanoylcarnitine <=> L-Carnitine + Pentadecanoyl Coenzyme A  (mitochondrion)
   Genes: CPT2
   Evidence: PMID 11274214, 1528846, 1988962

119. R Group Transport into the Mitochondria, EC 1.7.14.1
   CoA + R Total 2 Carnitine <=> L-Carnitine + R Total 2 Coenzyme A  (mitochondrion)
   Genes: CPT2
   Evidence: PMID 11274214, 1528846, 1988962

120. R Group Transport into the Mitochondria, EC 5.1.3.1
   CoA + R Total 3 Carnitine <=> L-Carnitine + R Total 3 Coenzyme A  (mitochondrion)
   Genes: CPT2
   Evidence: PMID 11274214, 1528846, 1988962

121. R Group Transport into the Mitochondria
   CoA + R Total Carnitine <=> L-Carnitine + R Total Coenzyme A  (mitochondrion)
   Genes: CPT2
   Evidence: PMID 11274214, 1528846, 1988962

122. Carnitine Transferase, EC 2.4.99.7
   CoA + 6Z,9Z,12Z,15Z-Octadecatetraenoylcarnitine <=> L-Carnitine + Stearidonoyl Coenzyme A  (mitochondrion)
   Genes: CPT2

123. Carnitine Transferase
   CoA + 9Z,12Z,15Z,18Z,21Z-Tetracosapentaenoylcarnitine <=> L-Carnitine + (9Z,12Z,15Z,18Z,21Z)-Tetracosapentaenoyl Coenzyme A  (mitochondrion)
   Genes: CPT2

124. Carnitine Transferase
   CoA + 6Z,9Z,12Z,15Z,18Z-Tetracosapentaenoylcarnitine <=> L-Carnitine + Tetracosa-6,9,12,15,18-All-Cis-Pentaenoyl Coenzyme A  (mitochondrion)
   Genes: CPT2

125. Carnitine Transferase, EC 3.6.1.15
   CoA + 9Z,12Z,15Z,18Z-Tetracosatetraenoylcarnitine <=> L-Carnitine + (9Z,12Z,15Z,18Z)-Tetracosatetraenoyl Coenzyme A  (mitochondrion)
   Genes: CPT2

126. Carnitine Transferase
   CoA + 5Z,8Z,11Z,14Z,17Z-Eicosapentaenoylcarnitine <=> L-Carnitine + Eicosa-5,8,11,14,17-All-Cis-Pentaenoyl Coenzyme A  (mitochondrion)
   Genes: CPT2

127. Carnitine Transferase
   CoA + Tetradecenoylcarnitine(5) <=> L-Carnitine + Myristoyl Coenzyme A  (mitochondrion)
   Genes: CPT2

128. Palmitoyl Coenzyme A:L-Carnitine O-Palmitoyltransferase, EC 2.3.1.21
   H+ + Malonyl Coenzyme A + L-Carnitine <=> CoA + Malonyl-Carnitin  (mitochondrion)
   Genes: CPT1A and CPT2
   Evidence: PMID 1735445, 1988962, 2355017, 6361812, 7892212

129. Palmitoyl Coenzyme A:L-Carnitine O-Palmitoyltransferase, EC 2.3.1.21
   L-Carnitine + Palmitoleyl Coenzyme A <=> CoA + Palmitoleoyl-Carnitine  (mitochondrion)
   Genes: CPT1A and CPT2
   Evidence: PMID 1735445, 1988962, 2355017, 6361812, 7892212

130. C161 Transport into the Mitochondria
   Palmitoleoyl-Carnitine [cytosol] <=> Palmitoleoyl-Carnitine [mitochondrion]
   Genes: SLC25A20

131. Active Transport
   Propanoyl Coenzyme A [cytosol] + L-Carnitine [mitochondrion] <=> Propanoyl Coenzyme A [mitochondrion] + L-Carnitine [cytosol]
   Evidence: PMID 12133002, 4475632, 5810070

132. Carnitine O-Palmitoyltransferase, EC 2.3.1.21
   Adrenoyl Coenzyme A + L-Carnitine <=> CoA + Ocosatetraenoylcarnitine  (cytosol)
   Genes: CPT1B or CPT1B or CPT1B or CPT1C or CPT1A or CPT1B

133. Transport into the Mitochondria (Carnitine)
   Ocosatetraenoylcarnitine [cytosol] <=> Ocosatetraenoylcarnitine [mitochondrion]
   Genes: SLC25A20 or SLC25A20

134. Carnitine Transferase, EC 2.3.1.21
   L-Carnitine + Arachidoyl Coenzyme A <=> CoA + Eicosanoylcarnitine  (cytosol)
   Genes: CPT1B or CPT1A or CPT1B or CPT1B or CPT1B or CPT1C

135. Transport into the Mitochondria (Carnitine)
   Eicosanoylcarnitine [cytosol] <=> Eicosanoylcarnitine [mitochondrion]
   Genes: SLC25A20

136. Production of Palmitoylcarnitine, EC 2.3.1.21
   L-Carnitine + Palmitoyl Coenzyme A (N-C16:0 Coenzyme A) <=> CoA + L-Palmitoylcarnitine  (cytosol)
   Genes: CPT1C or CPT1B or CPT1A or CPT1B or CPT1B
   Evidence: PMID 1988962

137. C160 Transport into the Mitochondria
   L-Palmitoylcarnitine [cytosol] <=> L-Palmitoylcarnitine [mitochondrion]
   Genes: SLC25A20
   Evidence: PMID 14598172

138. C160 Reverse, EC 2.3.1.21
   CoA + L-Palmitoylcarnitine <=> L-Carnitine + Palmitoyl Coenzyme A (N-C16:0 Coenzyme A)  (cytosol)
   Evidence: PMID 21749716
   Note: taken from RBC model

139. Production of Palmitoleoylcarnitine, EC 2.3.1.21
   L-Carnitine + Palmitoleyl Coenzyme A <=> CoA + Palmitoleoyl-Carnitine  (cytosol)
   Genes: CPT1B or CPT1B or CPT1B or CPT1C or CPT1A or CPT1B

140. Carnitine O-Palmitoyltransferase, EC 2.3.1.21
   L-Carnitine + Trans-Hexadec-2-Enoyl Coenzyme A <=> CoA + Trans-Hexadec-2-Enoyl Carnitine  (cytosol)
   Genes: CPT1C or CPT1B or CPT1B or CPT1B or CPT1A or CPT1B

141. C161 Transport into the Mitochondria
   Trans-Hexadec-2-Enoyl Carnitine [cytosol] <=> Trans-Hexadec-2-Enoyl Carnitine [mitochondrion]
   Genes: SLC25A20

142. Carnitine O-Palmitoyltransferase, EC 2.3.1.21
   L-Carnitine + 7Z-Hexadecenoyl Coenzyme A <=> CoA + Trans-Hexadec-2-Enoyl Carnitine  (cytosol)
   Genes: CPT1A or CPT1C or CPT1B

143. Production of Stearoylcarnitine, EC 2.3.1.21
   L-Carnitine + Stearoyl Coenzyme A (N-C18:0 Coenzyme A) <=> CoA + O-Octadecanoyl-R-Carnitine  (cytosol)
   Genes: CPT1B or CPT1B or CPT1C or CPT1B or CPT1A or CPT1B
   Evidence: PMID 1988962
   Note: TV (see C160CRN)

144. C180 Transport into the Mitochondria
   O-Octadecanoyl-R-Carnitine [cytosol] <=> O-Octadecanoyl-R-Carnitine [mitochondrion]
   Genes: SLC25A20
   Evidence: PMID 14598172

145. Transport of Octadecenoyl Coenzyme A into Mitochondrial Matrix, EC 2.3.1.21
   L-Carnitine + Octadecenoyl Coenzyme A (N-C18:1 Coenzyme A) <=> CoA + L-Oleoylcarnitine  (cytosol)
   Genes: CPT1C or CPT1B or CPT1A or CPT1B or CPT1B or CPT1B
   Evidence: PMID 1988962

146. C181 Transport into the Mitochondria
   L-Oleoylcarnitine [cytosol] <=> L-Oleoylcarnitine [mitochondrion]
   Genes: SLC25A20
   Evidence: PMID 14598172

147. Carnitine Octadecenoyl Transferase
   CoA + L-Oleoylcarnitine <=> L-Carnitine + Octadecenoyl Coenzyme A (N-C18:1 Coenzyme A)  (cytosol)
   Evidence: PMID 21749716
   Note: taken from RBC model

148. Carnitine C20:4 Transferase, EC 2.3.1.21
   L-Carnitine + Arachidonoyl Coenzyme A <=> CoA + C20:4 Carnitine  (cytosol)
   Genes: CPT1A or CPT1B or CPT1B or CPT1B or CPT1B or CPT1C
   Evidence: PMID 1988962

149. Arachidonic Acid Transport into the Mitochondria
   C20:4 Carnitine [cytosol] <=> C20:4 Carnitine [mitochondrion]
   Genes: SLC25A20
   Evidence: PMID 14598172
   Note: TDV C20:4 transport

150. Carnitine C22:6 Transferase, EC 2.3.1.21
   L-Carnitine + Cervonyl Coenzyme A <=> CoA + Docosahexaenoylcarnitine  (cytosol)
   Genes: CPT1C or CPT1B or CPT1A or CPT1B or CPT1B or CPT1B
   Evidence: PMID 1988962

151. C226 Transport into the Mitochondria
   Docosahexaenoylcarnitine [cytosol] <=> Docosahexaenoylcarnitine [mitochondrion]
   Evidence: PMID 14598172

152. Carnitine O-Palmitoyltransferase, EC 2.3.1.21
   L-Carnitine + Docosa-7,10,13,16,19-All-Cis-Pentaenoyl Coenzyme A <=> CoA + 7Z,10Z,13Z,16Z,19Z-Docosapentaenoylcarnitine  (cytosol)
   Genes: CPT1B or CPT1B or CPT1B or CPT1C or CPT1A or CPT1B

153. Transport into the Mitochondria (Carnitine)
   7Z,10Z,13Z,16Z,19Z-Docosapentaenoylcarnitine [cytosol] <=> 7Z,10Z,13Z,16Z,19Z-Docosapentaenoylcarnitine [mitochondrion]
   Genes: SLC25A20

154. Carnitine O-Acetyltransferase, EC 2.3.1.7
   Acetyl Coenzyme A + L-Carnitine <=> CoA + O-Acetylcarnitine  (cytosol)
   Genes: CRAT
   Evidence: PMID 11257506, 7829107

155. Carnitine O-Palmitoyltransferase, EC 2.3.1.21
   L-Carnitine + (4Z,7Z,10Z,13Z,16Z)-Docosapentaenoyl Coenzyme A <=> CoA + 4Z,7Z,10Z,13Z,16Z-Docosapentaenoylcarnitine  (cytosol)
   Genes: CPT1B or CPT1B or CPT1B or CPT1C or CPT1A or CPT1B